Lysine degradation - Bacillus sp. PGP15
KEGG pathway bapp00310
Organism: Bacillus sp. PGP15 (Prokaryotes > Bacteria > Bacilli > Bacillus)
The steps and any description are KEGG's general ones. This genome's genes are matched to them by orthology.
Only part of this genome's gene assignments is listed here.
Class: Metabolism > Amino acid metabolism

## Reactions
* 5-Aminopentanoate <=> 5-Oxopentanoate. 5-Aminopentanoate + 2-Oxoglutarate <=> 5-Oxopentanoate + L-Glutamate (R02274, EC 2.6.1.48). Catalysed by 4-aminobutyrate aminotransferase / (S)-3-amino-2-methylpropionate transaminase / 5-aminovalerate transaminase: gabT (MU858_01855).
* [Dihydrolipoyllysine-residue succinyltransferase] S-glutaryldihydrolipoyllysine => Glutaryl-CoA. Glutaryl-CoA + Enzyme N6-(dihydrolipoyl)lysine <=> CoA + [Dihydrolipoyllysine-residue succinyltransferase] S-glutaryldihydrolipoyllysine (R02571, EC 2.3.1.61). Catalysed by 2-oxoglutarate dehydrogenase E2 component (dihydrolipoamide succinyltransferase): odhB (MU858_06355).
* Enzyme N6-(dihydrolipoyl)lysine => Enzyme N6-(lipoyl)lysine. Enzyme N6-(dihydrolipoyl)lysine + NAD+ <=> Enzyme N6-(lipoyl)lysine + NADH + H+ (R07618, EC 1.8.1.4). Catalysed by dihydrolipoyl dehydrogenase: lpdA (MU858_13385), lpdA (MU858_19905), lpdA (MU858_20900).
* L-Lysine <=> (3S)-3,6-Diaminohexanoate (R00461, EC 5.4.3.2). Catalysed by lysine 2,3-aminomutase: ablA (MU858_11405).
* Acetoacetate + Butanoyl-CoA => Acetoacetyl-CoA. Butanoyl-CoA + Acetoacetate <=> Butanoic acid + Acetoacetyl-CoA (R01365, EC 2.8.3.9). Catalysed by acetate CoA/acetoacetate CoA-transferase alpha subunit: atoD (MU858_11380).
